One subsystem of 102618.7 (emmamglass/Bacterial_Pathogens_GENRE_Database), a genome-scale metabolic model of Helicobacter pylori NCTC 11637 = CCUG 17874 = ATCC 43504 = JCM 12093: 3 reactions and 1 gene.
The model file names no subsystems; reactions are grouped by the subsystem or pathway that their identifiers have in BiGG, VMH, KEGG or MetaCyc, so a group may be only a fragment of its pathway.

- Limonene + NADPH + O2 + H+ -> (-)-trans-Carveol + H2O + NADP in the cytosol. (-)-Limonene,NADPH:oxygen oxidoreductase (6-hydroxylating) (EC 1.14.13.48), encoded by ag:AAC25032.
- NADP + (-)-trans-Carveol <-> Carvol + NADPH + H+ in the cytosol. Carveol Dehydrogenase (EC 1.1.1.243), encoded by ag:AAC25032.
- NADPH + O2 + H+ + Limonene -> Perillyl alcohol + H2O + NADP in the cytosol. (-)-Limonene,NADPH:oxygen oxidoreductase (7-hydroxylating) (EC 1.14.13.49), encoded by ag:AAC25032.

Subsystem: Monoterpenoid biosynthesis